Pyrimidine metabolism in Pseudanabaena sp. PCC 7367
Subsystem of Path2Models BMID000000142781, a genome-scale metabolic model of Pseudanabaena sp. PCC 7367. It holds 55 reactions and 41 genes.
The model assigns no subsystems; reactions are grouped by the KEGG pathway of their KEGG reaction, so a group may be only a fragment of its pathway. Arrows are two-way because the pipeline did not curate directions.

reaction | equation | compartment | EC | gene rule | PMID
MNXR56029_i: ATP:UMP phosphotransferase | UDP + ADP <=> ATP + UMP(2-) | intracellular | 2.7.4.14, 2.7.4.22, 2.7.4.25, 2.7.4.4 | Pse7367_2207 or Pse7367_3289 | -
MNXR56037_i: UMP:diphosphate phospho-alpha-D-ribosyltransferase | uracil + 5-phosphoribosyl diphosphate <=> diphosphate(3-) + UMP(2-) | intracellular | 2.4.2.9 | Pse7367_1529 or Pse7367_2609 | -
MNXR55810_i: Orotidine-5'-phosphate:diphosphate phospho-alpha-D-ribosyl-transferase | orotate + 5-phosphoribosyl diphosphate <=> diphosphate(3-) + orotidine 5'-phosphate(3-) | intracellular | 2.4.2.10 | Pse7367_2573 or Pse7367_2786 | -
MNXR3967_i: orotidine-5'-phosphate carboxy-lyase (UMP-forming) | H(+) + orotidine 5'-phosphate(3-) <=> CO(2) + UMP(2-) | intracellular | 4.1.1.23 | Pse7367_2717 or Pse7367_2786 | -
MNXR5306_i: ATP:uridine 5'-phosphotransferase | H(+) + ADP + UMP(2-) <=> uridine + ATP | intracellular | 2.7.1.48 | Pse7367_2144 | -
MNXR59210_i: UTP:uridine 5'-phosphotransferase | 2 H(+) + UDP + UMP(2-) <=> UTP (3-) + uridine | intracellular | 2.7.1.48 | Pse7367_2144 | -
MNXR56043_i: GTP:uridine 5'-phosphotransferase | H(+) + uridine + GTP <=> H(+) + GDP(2-) + UMP(2-) | intracellular | 2.7.1.48 | Pse7367_2144 | -
MNXR55181_i: GTP:cytidine 5'-phosphotransferase | H(+) + cytidine + GTP <=> H(+) + GDP(2-) + CMP | intracellular | 2.7.1.-, 2.7.1.48 | Pse7367_2144 | -
MNXR56044_i: ITP:uridine 5'-phosphotransferase | 2 H(+) + UMP(2-) + IDP <=> uridine + ITP(3-) | intracellular | 2.7.1.48 | Pse7367_2144 | -
MNXR59209_i: ITP:cytidine 5'-phosphotransferase | 2 H(+) + CMP + IDP <=> cytidine + ITP(3-) | intracellular | 2.7.1.48 | Pse7367_2144 | -
MNXR1376_i: ATP:cytidine 5'-phosphotransferase | H(+) + CMP + ADP <=> ATP + cytidine | intracellular | 2.7.1.-, 2.7.1.48, 2.7.1.76 | Pse7367_2144 | -
MNXR59163_i: UTP:cytidine 5'-phosphotransferase | 2 H(+) + UDP + CMP <=> UTP (3-) + cytidine | intracellular | 2.7.1.48 | Pse7367_2144 | -
MNXR59265_i: dATP:cytidine 5'-phosphotransferase | H(+) + CMP + dADP <=> dATP + cytidine | intracellular | 2.7.1.48 | Pse7367_2144 | -
MNXR59318_i: dGTP:cytidine 5'-phosphotransferase | 2 H(+) + CMP + dGDP <=> cytidine + dGTP(3-) | intracellular | 2.7.1.48 | Pse7367_2144 | -
MNXR59319_i: dTTP:cytidine 5'-phosphotransferase | 2 H(+) + dTDP + CMP <=> cytidine + dTTP(3-) | intracellular | 2.7.1.48 | Pse7367_2144 | -
MNXR59359_i: dCTP:cytidine 5'-phosphotransferase | 2 H(+) + CMP + dCDP <=> cytidine + dCTP(3-) | intracellular | 2.7.1.48 | Pse7367_2144 | -
MNXR59360_i: dUTP:cytidine 5'-phosphotransferase | 2 H(+) + CMP + dUDP <=> cytidine + dUTP(3-) | intracellular | 2.7.1.48 | Pse7367_2144 | -
MNXR3877_i: Cytidine-5'-monophosphate phosphohydrolase | H2O + CMP <=> cytidine + phosphate | intracellular | 3.1.3.1, 3.1.3.2, 3.1.3.5 | Pse7367_0538 or Pse7367_0637 | -
MNXR59355_i: dUTP:uridine 5'-phosphotransferase | 2 H(+) + dUDP + UMP(2-) <=> uridine + dUTP(3-) | intracellular | 2.7.1.48 | Pse7367_2144 | -
MNXR1816_i: dUTP nucleotidohydrolase | H2O + dUTP(3-) <=> H(+) + diphosphate(3-) + dUMP | intracellular | 3.6.1.19, 3.6.1.23 | Pse7367_2949 or Pse7367_1519 or Pse7367_2462 | -
MNXR16754_i: 5,10-methylenetetrahydrofolate,NADPH:dUMP C-methyltransferase | H(+) + (6R)-5,10-methylenetetrahydrofolate + dUMP + NADPH <=> dTMP + NADP(+) + (6S)-5,6,7,8-tetrahydrofolate | intracellular | 2.1.1.148 | Pse7367_2950 | -
MNXR55303_i: ATP:dTMP phosphotransferase | dTDP + ADP <=> dTMP + ATP | intracellular | 2.7.4.12, 2.7.4.9 | Pse7367_2142 | -
MNXR3878_i: Thymidylate 5'-phosphohydrolase | H2O + dTMP <=> thymidine + phosphate | intracellular | 3.1.3.35, 3.1.3.5 | Pse7367_0538 or Pse7367_0637 | -
MNXR5117_i: NADPH:oxidized-thioredoxin oxidoreductase | H(+) + thioredoxin disulfide + NADPH <=> thioredoxin + NADP(+) | intracellular | 1.6.4.5, 1.8.1.9 | Pse7367_1550 or Pse7367_1900 or Pse7367_2373 or Pse7367_2946 | -
MNXR1461_i: dCMP aminohydrolase | H(+) + H2O + dCMP(2-) <=> NH4(+) + dUMP | intracellular | 3.5.4.12, 3.5.4.14 | Pse7367_1922 | -
MNXR56041_i: ATP:dUMP phosphotransferase | dUDP + ADP <=> dUMP + ATP | intracellular | 2.7.4.14, 2.7.4.22, 2.7.4.25, 2.7.4.4, 2.7.4.9, 2.7.4.- | Pse7367_2142 | -
MNXR1317_i: UTP:ammonia ligase (ADP-forming) | 2 H(+) + CTP(3-) + ADP + phosphate <=> UTP (3-) + NH4(+) + ATP | intracellular | 6.3.4.2 | Pse7367_2056 | -
MNXR59158_i: UTP:RNA uridylyltransferase | diphosphate(3-) + A 3'-phosphopolynucleotide <=> UTP (3-) + A 3'-phosphopolynucleotide | intracellular | 2.7.7.48, 2.7.7.52, 2.7.7.6 | Pse7367_0454 or Pse7367_0455 or Pse7367_0456 or Pse7367_2255 or Pse7367_3058 | -
MNXR59153_i: polyribonucleotide:phosphate uridylyltransferase | UDP + A 3'-phosphopolynucleotide <=> A 3'-phosphopolynucleotide + phosphate | intracellular | 2.7.7.8 | Pse7367_3371 | -
MNXR59157_i: CTP:RNA cytidylyltransferase (DNA-directed) | A 3'-phosphopolynucleotide + CTP(3-) <=> diphosphate(3-) + A 3'-phosphopolynucleotide | intracellular | 2.7.7.48, 2.7.7.6 | Pse7367_0454 or Pse7367_0455 or Pse7367_0456 or Pse7367_2255 or Pse7367_3058 | -
MNXR59155_i: polyribonucleotide:phosphate cytidylyltransferase | CDP + A 3'-phosphopolynucleotide <=> A 3'-phosphopolynucleotide + phosphate | intracellular | 2.7.7.8 | Pse7367_3371 | -
MNXR14584_i: Deoxycytidine triphosphate:DNA deoxynucleotidyltransferase (DNA-directed) | diphosphate(3-) + DNA <=> dCTP(3-) + DNA | intracellular | 2.7.7.7 | Pse7367_1010 or Pse7367_1464 or Pse7367_1510 or Pse7367_1859 or Pse7367_1979 or Pse7367_2331 or Pse7367_2474 | -
MNXR59354_i: dCTP:uridine 5'-phosphotransferase | 2 H(+) + dCDP + UMP(2-) <=> uridine + dCTP(3-) | intracellular | 2.7.1.48 | Pse7367_2144 | -
MNXR55764_i: ATP:dCDP phosphotransferase | H(+) + ATP + dCDP <=> dCTP(3-) + ADP | intracellular | 2.7.4.6 | Pse7367_2174 | -
MNXR59266_i: dATP:uridine 5'-phosphotransferase | H(+) + dADP + UMP(2-) <=> dATP + uridine | intracellular | 2.7.1.48 | Pse7367_2144 | -
MNXR59295_i: dGTP:uridine 5'-phosphotransferase | 2 H(+) + dGDP + UMP(2-) <=> uridine + dGTP(3-) | intracellular | 2.7.1.48 | Pse7367_2144 | -
MNXR59320_i: dTTP:uridine 5'-phosphotransferase | 2 H(+) + dTDP + UMP(2-) <=> uridine + dTTP(3-) | intracellular | 2.7.1.48 | Pse7367_2144 | -
MNXR14585_i: deoxythymidine triphosphate:DNA deoxynucleotidyltransferase (DNA-directed) | diphosphate(3-) + DNA <=> dTTP(3-) + DNA | intracellular | 2.7.7.7 | Pse7367_1010 or Pse7367_1464 or Pse7367_1510 or Pse7367_1859 or Pse7367_1979 or Pse7367_2331 or Pse7367_2474 | -
MNXR55761_i: ATP:dTDP phosphotransferase | H(+) + dTDP + ATP <=> dTTP(3-) + ADP | intracellular | 2.7.4.6 | Pse7367_2174 | -
MNXR3875_i: Uridine 5'-monophosphate phosphohydrolase | H2O + UMP(2-) <=> uridine + phosphate | intracellular | 3.1.3.1, 3.1.3.2, 3.1.3.25, 3.1.3.31, 3.1.3.5, 3.1.4.16 | Pse7367_0538 or Pse7367_0637 | -
MNXR3903_i: Uridine triphosphate pyrophosphohydrolase | H(+) + diphosphate(3-) + UMP(2-) <=> UTP (3-) + H2O | intracellular | 3.1.3.31, 3.1.4.1, 3.6.1.19, 3.6.1.23, 3.6.1.8, 3.6.1.9 | Pse7367_1519 or Pse7367_2462 | -
MNXR55759_i: ATP:UDP phosphotransferase | H(+) + UDP + ATP <=> UTP (3-) + ADP | intracellular | 2.7.4.6 | Pse7367_2174 | -
MNXR32700_i: UTP:L-glutamine amido-ligase (ADP-forming) | 2 H(+) + CTP(3-) + ADP + L-glutamate + phosphate <=> UTP (3-) + H2O + ATP + L-glutamine zwitterion | intracellular | 6.3.4.2 | Pse7367_2056 | -
MNXR33037_i: hydrogen-carbonate:L-glutamine amido-ligase (ADP-forming, carbamate-phosphorylating) | H2O + 2 ATP + L-glutamine zwitterion + bicarbonate <=> 2 H(+) + carbamoyl phosphate(2-) + 2 ADP + L-glutamate + phosphate | intracellular | 6.3.5.5 | Pse7367_2800 or Pse7367_3647 | -
MNXR856_i: carbamoyl-phosphate:L-aspartate carbamoyltransferase | H(+) + N-carbamoyl-L-aspartate(2-) + phosphate <=> carbamoyl phosphate(2-) + L-aspartate(1-) | intracellular | 2.1.3.2 | Pse7367_0937 | -
MNXR55763_i: ATP:dUDP phosphotransferase | H(+) + ATP + dUDP <=> dUTP(3-) + ADP | intracellular | 2.7.4.6 | Pse7367_2174 | -
MNXR9364_i: (S)-dihydroorotate:fumarate oxidoreductase | orotate + succinate(2-) <=> (S)-dihydroorotate + fumarate(2-) | intracellular | 1.3.98.1 | Pse7367_0234 | -
MNXR1576_i: (S)-dihydroorotate amidohydrolase | H2O + (S)-dihydroorotate <=> H(+) + N-carbamoyl-L-aspartate(2-) | intracellular | 3.5.2.3 | Pse7367_2333 or Pse7367_2921 | -
MNXR59294_i: (S)-dihydroorotate:quinone oxidoreductase | orotate + a quinol <=> a quinone + (S)-dihydroorotate | intracellular | 1.3.5.2 | Pse7367_0234 | -
MNXR5700_i: (S)-dihydroorotate:NAD+ oxidoreductase | H(+) + NADH(2-) + orotate <=> (S)-dihydroorotate + NAD(+) | intracellular | 1.3.1.14, 1.3.3.2, 1.3.99.11 | Pse7367_0234 | -
MNXR55760_i: ATP:CDP phosphotransferase | H(+) + CDP + ATP <=> CTP(3-) + ADP | intracellular | 2.7.4.3, 2.7.4.6 | Pse7367_2174 | -
MNXR55182_i: ATP:CMP phosphotransferase | CDP + ADP <=> ATP + CMP | intracellular | 2.7.4.14, 2.7.4.25, 2.7.4.3 | Pse7367_3289 | -
MNXR55188_i: ATP:dCMP phosphotransferase | dCDP + ADP <=> dCMP(2-) + ATP | intracellular | 2.7.4.14, 2.7.4.25, 2.7.4.- | Pse7367_3289 | -
MNXR3876_i: 2'-Deoxycytidine 5'-monophosphate phosphohydrolase | H2O + dCMP(2-) <=> 2'-deoxycytidine + phosphate | intracellular | 3.1.3.-, 3.1.3.5 | Pse7367_0538 or Pse7367_0637 | -
MNXR55753_i: dCDP nucleotidohydrolase | H2O + dCDP <=> H(+) + dCMP(2-) + phosphate | intracellular | 3.6.1.12, 3.6.1.15, 3.6.1.19, 3.6.1.6, 3.6.1.9 | Pse7367_3289 | -